# Cardiolipin Biosynthesis CL(a-15:0/16:0/18:2(9Z,11Z)/i-22:0) (SMP0234950)

Organism: Homo sapiens
Category: Metabolite Pathway / Metabolic

## Reactions among these elements
1. Dihydroxyacetone phosphate + NADH => Glycerol 3-phosphate + NAD; enzyme: Glycerol-3-phosphate dehydrogenase [NAD(+)], cytoplasmic (GPD1)

## Proteins
Glycerol-3-phosphate dehydrogenase [NAD(+)], cytoplasmic (GPD1, P21695); 1-Acyl-sn-glycerol-3-phosphate acyltransferase epsilon (AGPAT5, Q9NUQ2); Phosphatidate cytidylyltransferase 2 (CDS2, O95674); CDP-diacylglycerol--glycerol-3-phosphate 3-phosphatidyltransferase, mitochondrial (PGS1, Q32NB8); Phosphatidylglycerophosphatase and protein-tyrosine phosphatase 1 (PTPMT1, Q8WUK0); Cardiolipin synthase (CRLS1, Q9UJA2); Glycerol-3-phosphate acyltransferase

## Genes in the diagram
GPAM

## Metabolites
Anteisopentadecanoyl-CoA; CDP-DG(18:2(9Z,11Z)/i-22:0); Coenzyme A; Cytidine monophosphate; Cytidine triphosphate; Dihydroxyacetone phosphate; Glycerol 3-phosphate; Hydrogen Ion; NAD; NADH; PG(16:0/16:0); Phosphate; Pyrophosphate; Water

## Description
Cardiolipin (CL) is an important component of the inner mitochondrial membrane where it constitutes about 20% of the total lipid composition. It is essential for the optimal function of numerous enzymes that are involved in mitochondrial energy metabolism (Wikipedia). Cardiolipin biosynthesis occurs mainly in the mitochondria, but there also exists an alternative synthesis route for CDP-diacylglycerol that takes place in the endoplasmic reticulum. This second route may supplement this pathway. All membrane-localized enzymes are coloured dark green in the image. First, dihydroxyacetone phosphate (or glycerone phosphate) from glycolysis is used by the cytosolic enzyme glycerol-3-phosphate dehydrogenase [NAD(+)] to synthesize sn-glycerol 3-phosphate. Second, the mitochondrial outer membrane enzyme glycerol-3-phosphate acyltransferase esterifies an acyl-group to the sn-1 position of sn-glycerol 3-phosphate to form 1-acyl-sn-glycerol 3-phosphate (lysophosphatidic acid or LPA). Third, the enzyme 1-acyl-sn-glycerol-3-phosphate acyltransferase converts LPA into phosphatidic acid (PA or 1,2-diacyl-sn-glycerol 3-phosphate) by esterifying an acyl-group to the sn-2 position of the glycerol backbone. PA is then transferred to the inner mitochondrial membrane to continue cardiolipin synthesis. Fourth, magnesium-dependent phosphatidate cytidylyltransferase catalyzes the conversion of PA into CDP-diacylglycerol. Fifth, CDP-diacylglycerol--glycerol-3-phosphate 3-phosphatidyltransferase synthesizes phosphatidylglycerophosphate (PGP). Sixth, phosphatidylglycerophosphatase and protein-tyrosine phosphatase dephosphorylates PGP to form phosphatidylglycerol (PG). Last, cardiolipin synthase catalyzes the synthesis of cardiolipin by transferring a phosphatidyl group from a second CDP-diacylglycerol to PG. It requires a divalent metal cation cofactor.

## References
PMID 16678169, PMID 21173190, PMID 22409430, PMID 16460752, PMID 24549054, PMID 7772607, PMID 14702039, PMID 17974005